One subsystem of Path2Models BMID000000141863, a genome-scale metabolic model of Paenibacillus polymyxa (strain E681): 13 reactions and 33 genes.
The model assigns no subsystems; reactions are grouped by the KEGG pathway of their KEGG reaction, so a group may be only a fragment of its pathway. Arrows are two-way because the pipeline did not curate directions.

reaction | equation | compartment | EC | gene rule | PMID
ATP:(R)-glycerate 3-phosphotransferase | H(+) + 3-phospho-D-glycerate + ADP <-> D-glycerate + ATP | intracellular | 2.7.1.31 | PPE_04825 or MetaCyc_GH6J_4806_MONOMER | -
UDPglucose:1,2-diacylglycerol 3-D-glucosyltransferase | H(+) + UDP + 3-D-Glucosyl-1,2-diacylglycerol <-> UDP-D-glucose(2-) + 1,2-diacyl-sn-glycerol | intracellular | 2.4.1.157 | PPE_00571 or PPE_01358 | -
ATP:1,2-diacylglycerol 3-phosphotransferase | H(+) + a 1,2-diacylglycerol-3-phosphate + ADP <-> ATP + 1,2-diacyl-sn-glycerol | intracellular | 2.7.1.107 | PPE_03177 or MetaCyc_GH6J_3164_MONOMER | -
1,2-diacyl-sn-glycerol 3-phosphate phosphohydrolase | 1,2-diacyl-sn-glycerol + phosphate <-> a 1,2-diacylglycerol-3-phosphate + H2O | intracellular | 3.1.3.4, 3.1.3.81 | PPE_03177 or MetaCyc_GH6J_1069_MONOMER or MetaCyc_GH6J_1354_MONOMER or MetaCyc_GH6J_2186_MONOMER or MetaCyc_GH6J_2187_MONOMER or MetaCyc_GH6J_3994_MONOMER | -
acyl-CoA:1-acyl-sn-glycerol-3-phosphate 2-O-acyltransferase | a 1,2-diacylglycerol-3-phosphate + CoA <-> 1-acyl-sn-glycerol 3-phosphate + acyl-CoA | intracellular | 2.3.1.51 | PPE_02771 or MetaCyc_GH6J_2762_MONOMER | -
acyl-CoA:sn-glycerol-3-phosphate 1-O-acyltransferase | CoA + 1-acyl-sn-glycerol 3-phosphate <-> acyl-CoA + sn-glycerol 3-phosphate(2-) | intracellular | 2.3.1.15 | PPE_01846 or PPE_02767 or MetaCyc_GH6J_2759_MONOMER | -
ATP:glycerol 3-phosphotransferase | H(+) + sn-glycerol 3-phosphate(2-) + ADP <-> ATP + alditol | intracellular | 2.7.1.30 | PPE_03701 or PPE_04621 or MetaCyc_GH6J_3685_MONOMER or MetaCyc_GH6J_4602_MONOMER | -
glycerol:NAD+ 2-oxidoreductase | H(+) + NADH(2-) + glycerone <-> NAD(+) + alditol | intracellular | 1.1.1.1, 1.1.1.14, 1.1.1.287, 1.1.1.6, 1.1.99.22 | PPE_02457 or PPE_03074 or PPE_03502 or MetaCyc_GH6J_2451_MONOMER or MetaCyc_GH6J_3063_MONOMER or MetaCyc_GH6J_3487_MONOMER | -
glycerol:NADP+ 2-oxidoreductase (glycerone-forming) | H(+) + glycerone + NADPH <-> NADP(+) + alditol | intracellular | 1.1.1.-, 1.1.1.156 | PPE_02457 or PPE_03074 or PPE_03502 | -
sn-glycerol-3-phosphate phosphohydrolase | H2O + sn-glycerol 3-phosphate(2-) <-> alditol + phosphate | intracellular | 3.1.3.21 | PPE_03701 or PPE_04621 | -
UDPgalactose:1,2-diacylglycerol 3-beta-D-galactosyltransferase | H(+) + UDP + 1,2-diacyl-3-beta-D-galactosyl-sn-glycerol <-> 1,2-diacyl-sn-glycerol + UDP-alpha-D-galactose | intracellular | 2.4.1.46 | MetaCyc_GH6J_4155_MONOMER | -
ATP:glycerone phosphotransferase | H(+) + ADP + glycerone phosphate <-> ATP + glycerone | intracellular | 2.7.1.29 | PPE_03501 or MetaCyc_GH6J_3486_MONOMER | -
Digalactosyl-diacylglycerol galactohydrolase | 3-[alpha-D-galactosyl-(1->6)-beta-D-galactosyl]-1,2-diacyl-sn-glycerol + H2O <-> D-galactopyranose + 1,2-diacyl-3-beta-D-galactosyl-sn-glycerol | intracellular | 3.2.1.22 | PPE_00551 or PPE_00697 or PPE_00997 or PPE_02329 | -

Genes: PPE_04825, MetaCyc_GH6J_4806_MONOMER, PPE_00571, PPE_01358, PPE_02771, MetaCyc_GH6J_2762_MONOMER, PPE_01846, PPE_02767, MetaCyc_GH6J_2759_MONOMER, PPE_03501, MetaCyc_GH6J_3486_MONOMER, PPE_03701, PPE_04621, MetaCyc_GH6J_3685_MONOMER, MetaCyc_GH6J_4602_MONOMER, PPE_02457, PPE_03074, PPE_03502, MetaCyc_GH6J_2451_MONOMER, MetaCyc_GH6J_3063_MONOMER, MetaCyc_GH6J_3487_MONOMER, PPE_00551, PPE_00697, PPE_00997, PPE_02329, PPE_03177, MetaCyc_GH6J_3164_MONOMER, MetaCyc_GH6J_1069_MONOMER, MetaCyc_GH6J_1354_MONOMER, MetaCyc_GH6J_2186_MONOMER, MetaCyc_GH6J_2187_MONOMER, MetaCyc_GH6J_3994_MONOMER, MetaCyc_GH6J_4155_MONOMER

Subsystem: Glycerolipid metabolism